One subsystem of SRR9222373.asm1 (Gibbons-Lab/2021_microbiome_course_data), a genome-scale metabolic model of an organism or community that the file does not name: 10 reactions and 5 genes.
The model file names no subsystems; reactions are grouped by the subsystem or pathway that their identifiers have in BiGG, VMH, KEGG or MetaCyc, so a group may be only a fragment of its pathway.

reaction | equation | compartment | EC | gene rule | PMID
Carboxymycobactin transport via ton system  extracellular | Iron(III) chelated carboxymycobactin T (R=8 carbon, final carbon is carboxyl group) [extracellular space] + H+ [periplasm] → Iron(III) chelated carboxymycobactin T (R=8 carbon, final carbon is carboxyl group) [periplasm] + H+ [cytosol] | several | - | k141_27_128 | -
Carboxymycobactin transport via ABC system  periplasm | ATP [cytosol] + Iron(III) chelated carboxymycobactin T (R=8 carbon, final carbon is carboxyl group) [periplasm] + H2O [cytosol] → ADP [cytosol] + Iron(III) chelated carboxymycobactin T (R=8 carbon, final carbon is carboxyl group) [cytosol] + H+ [cytosol] + Phosphate [cytosol] | several | - | k141_15_6 | -
Carboxymycobactin secretion  to periplasm | Carboxymycobactin T (R=8 carbon, final carbon is carboxyl group) [cytosol] + H+ [periplasm] → Carboxymycobactin T (R=8 carbon, final carbon is carboxyl group) [periplasm] + H+ [cytosol] | several | - | - | -
Carboxymycobactin secretion  to extracellular | Carboxymycobactin T (R=8 carbon, final carbon is carboxyl group) [periplasm] + H+ [periplasm] → Carboxymycobactin T (R=8 carbon, final carbon is carboxyl group) [extracellular space] + H+ [cytosol] | several | - | - | -
Iron transport from ferric dicitrate via ABC system  periplasm | ATP [cytosol] + Fe(III)dicitrate [periplasm] + H2O [cytosol] → ADP [cytosol] + Fe(III)dicitrate [cytosol] + H+ [cytosol] + Phosphate [cytosol] | several | - | k141_15_6 | -
Ferric dicitrate chelation | 2 Citrate + Iron (Fe3+) ⇌ Fe(III)dicitrate | cytosol | - | none (spontaneous) | -
Ferrypioverdine  Pputida specific  Ton dependent transport | Ferrypyoverdine P putida KT2440 specific [extracellular space] + H+ [periplasm] → Ferrypyoverdine P putida KT2440 specific [periplasm] + H+ [cytosol] | several | - | k141_15_30 | -
Ferrypyoverdine  dissociation reduction  Pputida specific | 2 Ferrypyoverdine P putida KT2440 specific + Reduced pyrroloquinoline-quinone ⇌ 2 Fe2+ + 2 H+ + Pyrroloquinoline-quinone + 2 Pyoverdine P putida specific | periplasm | - | - | -
Pyoverdine export system | ATP [cytosol] + H2O [cytosol] + Pyoverdine P putida specific [periplasm] → ADP [cytosol] + H+ [cytosol] + Phosphate [cytosol] + Pyoverdine P putida specific [extracellular space] | several | - | k141_23_41 and k141_47_369 | -
Ferripyoverdine complex formation  P putida KT2440 specific | Iron (Fe3+) + Pyoverdine P putida specific ⇌ Ferrypyoverdine P putida KT2440 specific | extracellular space | - | none (spontaneous) | -

Genes: k141_15_6, k141_27_128, k141_15_30, k141_23_41, k141_47_369

Subsystem: Iron uptake and metabolism